filtered-Reactions.tbl (DriesClose/Validation-PaRMMoSaHN): pyruvate fermentation to hexanol (engineered)
Organism: an organism or community that the file does not name
25 reactions and 4 genes.

reaction | equation | compartment | EC | gene rule | PMID
Acetyl-CoA:acetyl-CoA C-acetyltransferase | 2 Acetyl-CoA <-> CoA + Acetoacetyl-CoA | cytosol | 2.3.1.16, 2.3.1.9 | OCPOBL_18985 | -
(S)-3-Hydroxybutanoyl-CoA:NAD+ oxidoreductase | NAD + (S)-3-Hydroxybutyryl-CoA <-> H+ + NADH + Acetoacetyl-CoA | cytosol | 1.1.1.35 | OCPOBL_18975 | -
butanoyl-CoA:acetyl-CoA C-butanoyltransferase | Acetyl-CoA + Butyryl-CoA <-> CoA + 3-Oxohexanoyl-CoA | cytosol | 2.3.1.9, 2.3.1.16 | OCPOBL_18985 | -
(S)-Hydroxyhexanoyl-CoA:NAD+ oxidoreductase | NAD + (S)-Hydroxyhexanoyl-CoA <-> H+ + NADH + 3-Oxohexanoyl-CoA | cytosol | 1.1.1.35 | OCPOBL_18975 | -
(S)-3-Hydroxybutanoyl-CoA hydro-lyase | (S)-3-Hydroxybutyryl-CoA <-> H2O + Crotonyl-CoA | cytosol | 4.2.1.150 | - | -
(3R)-3-Hydroxybutanoyl-CoA hydro-lyase | (R)-3-Hydroxybutanoyl-CoA <-> H2O + Crotonyl-CoA | cytosol | 4.2.1.150 | - | -
rxn03874 | H+ + H2O + Crotonyl-CoA <-> 3-Hydroxybutanoyl-CoA | cytosol | 4.2.1.150 | - | -
(S)-3-Hydroxyhexadecanoyl-CoA:NAD+ oxidoreductase | NAD + (S)-3-Hydroxyhexadecanoyl-CoA <-> H+ + NADH + 3-Oxopalmitoyl-CoA | cytosol | 1.1.1.35 | OCPOBL_18975 | -
(S)-3-Hydroxydodecanoyl-CoA:NAD+ oxidoreductase | NAD + (S)-3-Hydroxydodecanoyl-CoA <-> H+ + NADH + 3-Oxododecanoyl-CoA | cytosol | 1.1.1.35 | OCPOBL_18975 | -
(S)-Hydroxydecanoyl-CoA:NAD+ oxidoreductase | NAD + (S)-Hydroxydecanoyl-CoA <-> H+ + NADH + 3-Oxodecanoyl-CoA | cytosol | 1.1.1.35 | OCPOBL_18975 | -
(S)-Hydroxyoctanoyl-CoA:NAD+ oxidoreductase | NAD + (S)-Hydroxyoctanoyl-CoA <-> H+ + NADH + 3-Oxooctanoyl-CoA | cytosol | 1.1.1.35 | OCPOBL_18975 | -
3alpha,7alpha,24-trihydroxy-5beta-cholestanoyl-CoA:NAD+ oxidoreductase | NAD + 3alpha,7alpha,24-Trihydroxy-5beta-cholestanoyl-CoA <-> H+ + NADH + 3alpha,7alpha-Dihydroxy-5beta-24-oxocholestanoyl-CoA | cytosol | 1.1.1.35 | OCPOBL_18975 | -
3alpha,7alpha,12alpha,24-tetrahydroxy-5beta-cholestanoyl-CoA:NAD+ oxidoreductase | NAD + 3alpha,7alpha,12alpha,24-Tetrahydroxy-5beta-cholestanoyl-CoA <-> H+ + NADH + 3alpha,7alpha,12alpha-Trihydroxy-5beta-24-oxocholestanoyl-CoA | cytosol | 1.1.1.35 | OCPOBL_18975 | -
3alpha,7alpha,12alpha,24-tetrahydroxy-5beta-cholestanoyl-CoA:NAD+ oxidoreductase | NAD + (24R,25R)-3alpha,7alpha,12alpha,24-Tetrahydroxy-5beta-cholestan-26- oyl-CoA <-> H+ + NADH + 3alpha,7alpha,12alpha-Trihydroxy-5beta-24-oxocholestanoyl-CoA | cytosol | 1.1.1.35 | OCPOBL_18975 | -
(3S)-3-Hydroxyacyl-CoA:NAD+ oxidoreductase | NAD + (Hydroxymethylphenyl)succinyl-CoA <-> H+ + NADH + Benzoylsuccinyl-CoA | cytosol | 1.1.1.35 | OCPOBL_18975 | -
(S)-3-hydroxyacyl-CoA:NAD+ oxidoreductase | H+ + NADH + 3-Oxoadipyl-CoA -> NAD + (3S)-3-Hydroxyadipyl-CoA | cytosol | 1.1.1.35 | OCPOBL_18975 | -
pyruvate ferredoxin oxidoreductase | CO2 + H+ + Acetyl-CoA + 2 Reducedferredoxin <-> Pyruvate + CoA + 2 Oxidizedferredoxin | cytosol | 1.2.7.1 | OCPOBL_02565 or OCPOBL_19005 | -
(3S)-3-Hydroxyacyl-CoA:NAD+ oxidoreductase | NAD + (S)-3-Hydroxyacyl-CoA <-> H+ + NADH + 3-Oxoacyl-CoA | cytosol | 1.1.1.35 | OCPOBL_18975 | -
(S)-3-Hydroxytetradecanoyl-CoA:NAD+ oxidoreductase | H+ + NADH + 3-Oxotetradecanoyl-CoA -> NAD + (S)-3-Hydroxytetradecanoyl-CoA | cytosol | 1.1.1.35 | OCPOBL_18975 | -
rxn07680 | NAD + 3-Hydroxy-OPC8-CoA <-> H+ + NADH + 3-Oxo-OPC8-CoA | cytosol | 1.1.1.35 | OCPOBL_18975 | -
rxn07684 | NAD + 3-Hydroxy-OPC6-CoA <-> H+ + NADH + 3-Oxo-OPC6-CoA | cytosol | 1.1.1.35 | OCPOBL_18975 | -
rxn07688 | NAD + 3-Hydroxy-OPC4-CoA <-> H+ + NADH + 3-Oxo-OPC4-CoA | cytosol | 1.1.1.35 | OCPOBL_18975 | -
3-hydroxy-5-methylhex-4-enoyl-CoA:NAD+ oxidoreductase | NAD + 3-Hydroxy-5-methylhex-4-enoyl-CoA <-> H+ + NADH + 5-Methyl-3-oxo-4-hexenoyl-CoA | cytosol | 1.1.1.35 | OCPOBL_18975 | -
3-hydroxyacyl-CoA dehydrogenase (3-oxooctadecanoyl-CoA) | NAD + (S)-3-Hydroxyoctadecanoyl-CoA -> H+ + NADH + 3-Oxostearoyl-CoA | cytosol | 1.1.1.35 | OCPOBL_18975 | -
3-Hydroxy-2-methylpropanoate:NAD+ oxidoreductase | NAD + (2R)-3-hydroxy-2-methylpropanoate <-> H+ + NADH + (2S)-2-methyl-3-oxopropanoate | cytosol | 1.1.1.35 | OCPOBL_18975 | -

Genes: OCPOBL_18985, OCPOBL_18975, OCPOBL_02565, OCPOBL_19005